Pathway: Metabolic pathways - Octadecabacter antarcticus (part 5 of 8)
KEGG pathway oat01100
Organism: Octadecabacter antarcticus (Prokaryotes > Bacteria > Alphaproteobacteria > Octadecabacter)
The steps and any description are KEGG's general ones. This genome's genes are matched to them by orthology.

## GABA (gamma-Aminobutyrate) shunt (module M00027, partly present)
(3) Succinate semialdehyde <=> Succinate. Succinate semialdehyde + NAD+ + H2O <=> Succinate + NADH + H+ (R00713, EC 1.2.1.16). Catalysed by succinate-semialdehyde dehydrogenase / glutarate-semialdehyde dehydrogenase: gabD2 (OAN307_c06810), gabD3 (OAN307_c07850), gabD4 (OAN307_c19310), OAN307_c20020, gabD1 (OAN307_c35000). Alternatively: Succinate semialdehyde + NADP+ + H2O <=> Succinate + NADPH + H+ (R00714, EC 1.2.1.16, 1.2.1.79). Catalysed by succinate-semialdehyde dehydrogenase / glutarate-semialdehyde dehydrogenase: gabD2, gabD3, gabD4, OAN307_c20020, gabD1.

## GABA biosynthesis, prokaryotes, putrescine => GABA (module M00136, partly present)
(1) Putrescine <=> gamma-L-Glutamylputrescine. Reaction R07414. No gene is listed for this step.
(2) gamma-L-Glutamylputrescine <=> gamma-Glutamyl-gamma-aminobutyraldehyde. gamma-L-Glutamylputrescine + H2O + Oxygen <=> gamma-Glutamyl-gamma-aminobutyraldehyde + Ammonia + Hydrogen peroxide (R07415, EC 1.4.3.-). Catalysed by gamma-glutamylputrescine oxidase: puuB (OAN307_c24540).
(3) gamma-Glutamyl-gamma-aminobutyraldehyde <=> 4-(L-gamma-Glutamylamino)butanoate. gamma-Glutamyl-gamma-aminobutyraldehyde + NAD+ + H2O <=> 4-(L-gamma-Glutamylamino)butanoate + NADH + H+ (R07417, EC 1.2.1.99). Catalysed by 4-(gamma-glutamylamino)butanal dehydrogenase: OAN307_c43040. Alternatively: gamma-Glutamyl-gamma-aminobutyraldehyde + NADP+ + H2O <=> 4-(L-gamma-Glutamylamino)butanoate + NADPH + H+ (R07418, EC 1.2.1.99). Catalysed by 4-(gamma-glutamylamino)butanal dehydrogenase: OAN307_c43040.
(4) 4-(L-gamma-Glutamylamino)butanoate <=> 4-Aminobutanoate. Reaction R07419. No gene is listed for this step.

## CMP-KDO biosynthesis, ribulose-5P => CMP-KDO (module M00063, partly present)
(1) D-Ribulose 5-phosphate <=> D-Arabinose 5-phosphate. D-Arabinose 5-phosphate <=> D-Ribulose 5-phosphate (R01530, EC 5.3.1.13). Catalysed by arabinose-5-phosphate isomerase: kdsD (OAN307_c46410).
(2) D-Arabinose 5-phosphate <=> 3-Deoxy-D-manno-octulosonate 8-phosphate. 3-Deoxy-D-manno-octulosonate 8-phosphate + Orthophosphate <=> Phosphoenolpyruvate + D-Arabinose 5-phosphate + H2O (R03254, EC 2.5.1.55). Catalysed by 2-dehydro-3-deoxyphosphooctonate aldolase (KDO 8-P synthase): kdsA (OAN307_c08080).
(3) 3-Deoxy-D-manno-octulosonate 8-phosphate <=> 3-Deoxy-D-manno-octulosonate. Reaction R03350. No gene is listed for this step.
(4) 3-Deoxy-D-manno-octulosonate <=> CMP-3-deoxy-D-manno-octulosonate. CTP + 3-Deoxy-D-manno-octulosonate <=> Diphosphate + CMP-3-deoxy-D-manno-octulosonate (R03351, EC 2.7.7.38). Catalysed by 3-deoxy-manno-octulosonate cytidylyltransferase (CMP-KDO synthetase): kdsB (OAN307_c46520).

## Isoleucine biosynthesis, pyruvate => 2-oxobutanoate (module M00535, partly present)
(1) Pyruvate <=> (R)-2-Methylmalate. Reaction R07399. No gene is listed for this step.
(2) (R)-2-Methylmalate <=> 2-Methylmaleate. (R)-2-Methylmalate <=> 2-Methylmaleate + H2O (R03896, EC 4.2.1.35). Catalysed by 3-isopropylmalate/(R)-2-methylmalate dehydratase large subunit: leuC2, leuC1, leuC3; 3-isopropylmalate/(R)-2-methylmalate dehydratase small subunit: leuD2, leuD3, leuD1.
(3) 2-Methylmaleate <=> D-erythro-3-Methylmalate. 2-Methylmaleate + H2O <=> D-erythro-3-Methylmalate (R03898, EC 4.2.1.35). Catalysed by 3-isopropylmalate/(R)-2-methylmalate dehydratase large subunit: leuC2, leuC1, leuC3; 3-isopropylmalate/(R)-2-methylmalate dehydratase small subunit: leuD2, leuD3, leuD1.
(4) D-erythro-3-Methylmalate <=> 2-Oxobutanoate. 2-Oxobutanoate + CO2 + NADH + H+ <=> D-erythro-3-Methylmalate + NAD+ (R00994, EC 1.1.1.85). Catalysed by 3-isopropylmalate dehydrogenase: leuB.

## Dimethylsulfoniopropionate (DMSP) degradation, demethylation pathway, DMSP => methanethiol (module M00990, partly present)
(1) S,S-Dimethyl-beta-propiothetin <=> 3-(Methylthio)propanoate. S,S-Dimethyl-beta-propiothetin + Tetrahydrofolate <=> 3-(Methylthio)propanoate + 5-Methyltetrahydrofolate (R10333, EC 2.1.1.269). Catalysed by dimethylsulfoniopropionate demethylase: OAN307_c32590.
(2) 3-(Methylthio)propanoate <=> 3-(Methylthio)propanoyl-CoA. ATP + 3-(Methylthio)propanoate + CoA <=> AMP + Diphosphate + 3-(Methylthio)propanoyl-CoA (R10820, EC 6.2.1.44). Catalysed by 3-(methylthio)propionyl---CoA ligase: OAN307_c36980.
(3) 3-(Methylthio)propanoyl-CoA <=> 3-(Methylthio)acryloyl-CoA. 3-(Methylthio)propanoyl-CoA + Acceptor <=> 3-(Methylthio)acryloyl-CoA + Reduced acceptor (R11130, EC 1.3.99.41). Catalysed by 3-(methylsulfanyl)propanoyl-CoA dehydrogenase: OAN307_c01790, OAN307_c36890.
(4) 3-(Methylthio)acryloyl-CoA <=> Methanethiol + Acetaldehyde. Reaction R10936. No gene is listed for this step.

## UDP-MurNAc biosynthesis, anhMurNAc => UDP-MurNAc (module M00996, partly present)
(1) 1,6-Anhydro-N-acetyl-beta-muramate <=> N-Acetylmuramic acid 6-phosphate. ATP + 1,6-Anhydro-N-acetyl-beta-muramate + H2O <=> ADP + N-Acetylmuramic acid 6-phosphate (R12755, EC 2.7.1.170). Catalysed by anhydro-N-acetylmuramic acid kinase: anmK (OAN307_c22510).
(2) N-Acetylmuramic acid 6-phosphate <=> N-Acetylmuramate. Reaction R11785. No gene is listed for this step.
(3) N-Acetylmuramate <=> N-Acetylmuramic acid alpha-1-phosphate. N-Acetylmuramate + ATP <=> N-Acetylmuramic acid alpha-1-phosphate + ADP (R11024, EC 2.7.1.221). Catalysed by N-acetylmuramate 1-kinase: OAN307_c48180.
(4) N-Acetylmuramic acid alpha-1-phosphate <=> UDP-N-acetylmuramate. N-Acetylmuramic acid alpha-1-phosphate + UTP <=> UDP-N-acetylmuramate + Diphosphate (R11025, EC 2.7.7.99). Catalysed by N-acetyl-alpha-D-muramate 1-phosphate uridylyltransferase: OAN307_c48170.

## Methionine degradation (module M00035, partly present)
(1) L-Methionine <=> S-Adenosyl-L-methionine. Orthophosphate + Diphosphate + S-Adenosyl-L-methionine <=> ATP + L-Methionine + H2O (R00177, EC 2.5.1.6). Catalysed by S-adenosylmethionine synthetase: metK (OAN307_c39620).
(2) S-Adenosyl-L-methionine <=> S-Adenosyl-L-homocysteine. Reaction R04858. No gene is listed for this step.
(3) S-Adenosyl-L-homocysteine <=> L-Homocysteine. S-Adenosyl-L-homocysteine + H2O <=> Adenosine + L-Homocysteine (R00192, EC 3.13.2.1). Catalysed by adenosylhomocysteinase: ahcY (OAN307_c48270).
(4) L-Serine + L-Homocysteine <=> L-Cystathionine. Reaction R01290. No gene is listed for this step.

## Glycogen degradation, glycogen => glucose-6P (module M00855, partly present)
(1) Starch <=> D-Glucose 1-phosphate. Starch + Orthophosphate <=> Amylose + D-Glucose 1-phosphate (R02111, EC 2.4.1.1). Catalysed by glycogen phosphorylase: glgP (OAN307_c09610); 4-alpha-glucanotransferase: malQ (OAN307_c09560).
(2) D-Glucose 1-phosphate <=> D-Glucose 6-phosphate (R08639, EC 5.4.2.2). Catalysed by phosphoglucomutase: pgm.

## Zeaxanthin biosynthesis, lycopene => beta-carotene => zeaxanthin (module M01045, partly present)
(1) Lycopene <=> gamma-Carotene (R05341, EC 5.5.1.19). Catalysed by lycopene beta-cyclase: OAN307_c45380.
(2) gamma-Carotene <=> beta-Carotene (R03824, EC 5.5.1.19). Catalysed by lycopene beta-cyclase: OAN307_c45380.
(3) beta-Carotene => beta-Cryptoxanthin. Reaction R07558. No gene is listed for this step.
(4) beta-Cryptoxanthin => Zeaxanthin. Reaction R07559. No gene is listed for this step.

## Further reactions
Delta7-Avenasterol <=> 5-Dehydroavenasterol. Delta7-Avenasterol + 2 Ferrocytochrome b5 + Oxygen + 2 H+ <=> 5-Dehydroavenasterol + 2 Ferricytochrome b5 + 2 H2O (R07486, EC 1.14.19.20). Catalysed by Delta7-sterol 5-desaturase: OAN307_c01260.
Episterol <=> 5-Dehydroepisterol. Episterol + 2 Ferrocytochrome b5 + Oxygen + 2 H+ <=> 5-Dehydroepisterol + 2 Ferricytochrome b5 + 2 H2O (R07491, EC 1.14.19.20). Catalysed by Delta7-sterol 5-desaturase: OAN307_c01260.
Lathosterol <=> 7-Dehydrocholesterol. Lathosterol + 2 Ferrocytochrome b5 + Oxygen + 2 H+ <=> 7-Dehydrocholesterol + 2 Ferricytochrome b5 + 2 H2O (R07215, EC 1.14.19.20). Catalysed by Delta7-sterol 5-desaturase: OAN307_c01260.
Pyruvate <=> Oxaloacetate. ATP + Pyruvate + HCO3- <=> ADP + Orthophosphate + Oxaloacetate (R00344, EC 6.4.1.1). Catalysed by pyruvate carboxylase: pyc (OAN307_c11750).
2-Oxoglutarate <=> L-Glutamate. L-Glutamate + NADP+ + H2O <=> 2-Oxoglutarate + Ammonia + NADPH + H+ (R00248, EC 1.4.1.13, 1.4.1.3). Catalysed by glutamate dehydrogenase (NAD(P)+): gluD (OAN307_c11280); glutamate synthase (NADPH) large chain: gltB (OAN307_c45640); glutamate synthase (NADPH) small chain: gltD (OAN307_c45620).
5'-Methylthioadenosine <=> S-Methyl-5-thio-D-ribose 1-phosphate. 5'-Methylthioadenosine + Orthophosphate <=> Adenine + S-Methyl-5-thio-D-ribose 1-phosphate (R01402, EC 2.4.2.28). Catalysed by 5'-methylthioadenosine phosphorylase: OAN307_c38410; purine-nucleoside/S-methyl-5'-thioadenosine phosphorylase / adenosine deaminase: OAN307_c08670.
S-Methyl-5-thio-D-ribose 1-phosphate <=> S-Methyl-5-thio-D-ribulose 1-phosphate (R04420, EC 5.3.1.23). Catalysed by methylthioribose-1-phosphate isomerase: mtnA (OAN307_c41890).
Phosphoenolpyruvate <=> Pyruvate. ATP + Pyruvate <=> ADP + Phosphoenolpyruvate (R00200, EC 2.7.1.40). Catalysed by pyruvate kinase: pykF (OAN307_c02300).
5-Oxopentanoate <=> Glutarate. 5-Oxopentanoate + NAD+ + H2O <=> Glutarate + NADH + H+ (R02401, EC 1.2.1.20). Catalysed by succinate-semialdehyde dehydrogenase / glutarate-semialdehyde dehydrogenase: gabD2, gabD3, gabD4, OAN307_c20020, gabD1.
Glutarate <=> Glutaryl-CoA. Glutarate + Succinyl-CoA <=> Glutaryl-CoA + Succinate (R13035, EC 2.8.3.-). Catalysed by glutaryl-CoA transferase: OAN307_c47170.
Glutaryl-CoA <=> Crotonoyl-CoA. Glutaryl-CoA + Electron-transferring flavoprotein <=> Crotonoyl-CoA + Reduced electron-transferring flavoprotein + CO2 (R02488, EC 1.3.8.6). Catalysed by glutaryl-CoA dehydrogenase: OAN307_c21520, OAN307_c23040, OAN307_c36170.
N6-(L-1,3-Dicarboxypropyl)-L-lysine <=> L-Lysine. N6-(L-1,3-Dicarboxypropyl)-L-lysine + NAD+ + H2O <=> L-Lysine + 2-Oxoglutarate + NADH + H+ (R00715, EC 1.5.1.7). Catalysed by saccharopine dehydrogenase (NAD+, L-lysine forming): OAN307_c45970.
2-Phosphoglycolate <=> Glycolate. 2-Phosphoglycolate + H2O <=> Glycolate + Orthophosphate (R01334, EC 3.1.3.18). Catalysed by phosphoglycolate phosphatase: OAN307_c14390, OAN307_c20820.
Glycolate + Oxygen <=> Glyoxylate + Hydrogen peroxide (R00475, EC 1.1.3.15). Catalysed by glycolate dehydrogenase FAD-linked subunit: glcD (OAN307_c06690); glycolate dehydrogenase FAD-binding subunit: glcE (OAN307_c06680); glycolate dehydrogenase iron-sulfur subunit: glcF (OAN307_c06660).
Glyoxylate + L-Glutamate <=> 2-Oxoglutarate + Glycine. Glycine + 2-Oxoglutarate <=> Glyoxylate + L-Glutamate (R00372, EC 2.6.1.44). Catalysed by alanine-glyoxylate transaminase / serine-glyoxylate transaminase / serine-pyruvate transaminase: sgaA, OAN307_c34550.
Glyoxylate <=> Glycine. L-Alanine + Glyoxylate <=> Pyruvate + Glycine (R00369, EC 2.6.1.44). Catalysed by alanine-glyoxylate transaminase / serine-glyoxylate transaminase / serine-pyruvate transaminase: sgaA, OAN307_c34550.
Hydroxypyruvate <=> D-Glycerate. D-Glycerate + NADP+ <=> Hydroxypyruvate + NADPH + H+ (R01392, EC 1.1.1.79, 1.1.1.81). Catalysed by glyoxylate/hydroxypyruvate reductase: OAN307_c08130.
D-Ribulose 1-phosphate <=> Glycerone phosphate. D-Ribulose 1-phosphate <=> Glycerone phosphate + Glycolaldehyde (R12696, EC 4.1.2.17). Catalysed by L-fuculose-phosphate aldolase: fucA (OAN307_c41880).
1-Deoxy-D-xylulose 5-phosphate + Iminoglycine + Thiocarboxy-[sulfur-carrier protein] <=> 2-[(2R,5Z)-2-Carboxy-4-methylthiazol-5(2H)-ylidene]ethyl phosphate. 1-Deoxy-D-xylulose 5-phosphate + Iminoglycine + Thiocarboxy-[sulfur-carrier protein] <=> 2-[(2R,5Z)-2-Carboxy-4-methylthiazol-5(2H)-ylidene]ethyl phosphate + Sulfur-carrier protein + 2 H2O (R10247, EC 2.8.1.10). Catalysed by thiazole synthase: thiG (OAN307_c22830).
4-Amino-5-hydroxymethyl-2-methylpyrimidine diphosphate + 2-(2-Carboxy-4-methylthiazol-5-yl)ethyl phosphate <=> Thiamin monophosphate. 4-Amino-5-hydroxymethyl-2-methylpyrimidine diphosphate + 2-(2-Carboxy-4-methylthiazol-5-yl)ethyl phosphate <=> Thiamin monophosphate + Diphosphate + CO2 (R10712, EC 2.5.1.3). Catalysed by thiamine-phosphate pyrophosphorylase: thiE1, OAN307_c26160, thiE2.
Demethylmenaquinol <=> Menaquinol. Demethylmenaquinol + S-Adenosyl-L-methionine <=> Menaquinol + S-Adenosyl-L-homocysteine (R09736, EC 2.1.1.163). Catalysed by demethylmenaquinone methyltransferase / 2-methoxy-6-polyprenyl-1,4-benzoquinol methylase: ubiE.
D-Xylulose <=> D-Xylulose 5-phosphate. ATP + D-Xylulose <=> ADP + D-Xylulose 5-phosphate (R01639, EC 2.7.1.17). Catalysed by xylulokinase: xylB (OAN307_c07230).
trans-Cinnamate <=> cis-3-(3-Carboxyethenyl)-3,5-cyclohexadiene-1,2-diol. trans-Cinnamate + Oxygen + NADH + H+ <=> cis-3-(3-Carboxyethenyl)-3,5-cyclohexadiene-1,2-diol + NAD+ (R06783, EC 1.14.12.19). Catalysed by 3-phenylpropionate/trans-cinnamate dioxygenase ferredoxin reductase component: OAN307_c05190.
2-(1,2-Epoxy-1,2-dihydrophenyl)acetyl-CoA <=> 2-Oxepin-2(3H)-ylideneacetyl-CoA (R09837, EC 5.3.3.18). Catalysed by 2-(1,2-epoxy-1,2-dihydrophenyl)acetyl-CoA isomerase: OAN307_c22020.
3-Oxo-5,6-dehydrosuberyl-CoA <=> 5-Carboxy-2-pentenoyl-CoA. 3-Oxo-5,6-dehydrosuberyl-CoA + CoA <=> 5-Carboxy-2-pentenoyl-CoA + Acetyl-CoA (R09839, EC 2.3.1.223). Catalysed by 2-(1,2-epoxy-1,2-dihydrophenyl)acetyl-CoA isomerase: OAN307_c22020.
5-Carboxy-2-pentenoyl-CoA <=> (3S)-3-Hydroxyadipyl-CoA. 5-Carboxy-2-pentenoyl-CoA + H2O <=> (3S)-3-Hydroxyadipyl-CoA (R06942, EC 4.2.1.17). Catalysed by 3-hydroxyacyl-CoA dehydrogenase / enoyl-CoA hydratase / 3-hydroxybutyryl-CoA epimerase: fadJ.
(3S)-3-Hydroxyadipyl-CoA <=> 3-Oxoadipyl-CoA. (3S)-3-Hydroxyadipyl-CoA + NAD+ <=> 3-Oxoadipyl-CoA + NADH + H+ (R06941, EC 1.1.1.157, 1.1.1.35). Catalysed by 3-hydroxybutyryl-CoA dehydrogenase: hbd (OAN307_c03190); 3-hydroxyacyl-CoA dehydrogenase / enoyl-CoA hydratase / 3-hydroxybutyryl-CoA epimerase: fadJ.
Coproporphyrin III <=> Fe-coproporphyrin III. Fe-coproporphyrin III + 2 H+ <=> Coproporphyrin III + Fe2+ (R11329, EC 4.99.1.9). Catalysed by protoporphyrin/coproporphyrin ferrochelatase: hemH.
Glycine <=> Iminoglycine. Glycine + Oxygen <=> Iminoglycine + Hydrogen peroxide (R07463, EC 1.4.3.19). Catalysed by glycine oxidase: OAN307_c05430, thiO (OAN307_c22850).
(Z)-But-2-ene-1,2,3-tricarboxylate <=> (2S,3R)-3-Hydroxybutane-1,2,3-tricarboxylate. (2S,3R)-3-Hydroxybutane-1,2,3-tricarboxylate <=> (Z)-But-2-ene-1,2,3-tricarboxylate + H2O (R04425, EC 4.2.1.99). Catalysed by aconitate hydratase A / 2-methylisocitrate dehydratase: acnA.
Oxaloacetate <=> L-Aspartate. L-Aspartate + 2-Oxoglutarate <=> Oxaloacetate + L-Glutamate (R00355, EC 2.6.1.1). Catalysed by aspartate aminotransferase: aatA; aspartate aminotransferase: tyrB.
Glycine <=> 5-Aminolevulinate. Succinyl-CoA + Glycine <=> 5-Aminolevulinate + CoA + CO2 (R00830, EC 2.3.1.37). Catalysed by 5-aminolevulinate synthase: hemA (OAN307_c28800).
Sirohydrochlorin <=> Siroheme. Siroheme + 2 H+ <=> Fe2+ + Sirohydrochlorin (R02864, EC 4.99.1.4). Catalysed by uroporphyrin-III C-methyltransferase / precorrin-2 dehydrogenase / sirohydrochlorin ferrochelatase: cysG2, cysG1.
N-Acetyl-L-citrulline <=> L-Citrulline. N-Acetyl-L-citrulline + H2O <=> Acetate + L-Citrulline (R09107, EC 3.5.1.16). Catalysed by acetylornithine deacetylase: argE.
Anthraniloyl-CoA <=> 2-Methylquinolin-4-ol. Anthraniloyl-CoA + 2 Malonyl-CoA <=> 2-Methylquinolin-4-ol + 3 CO2 + 3 CoA (R12049, EC 2.3.1.-). Catalysed by acyl carrier protein: OAN307_c23510, acpP (OAN307_c28170).
Indoleglycerol phosphate <=> Indole. Indoleglycerol phosphate <=> Indole + D-Glyceraldehyde 3-phosphate (R02340, EC 4.2.1.20). Catalysed by tryptophan synthase alpha chain: trpA; tryptophan synthase beta chain: trpB.
2-Dehydropantoate <=> (R)-Pantoate. (R)-Pantoate + NADP+ <=> 2-Dehydropantoate + NADPH + H+ (R02472, EC 1.1.1.169). Catalysed by 2-dehydropantoate 2-reductase: OAN307_63p00130.
Nitrite <=> Nitric oxide. Nitric oxide + H2O + Ferricytochrome c <=> Nitrite + Ferrocytochrome c + H+ (R00783, EC 1.7.2.1). Catalysed by nitrite reductase (NO-forming): OAN307_c07250.
Nitrite <=> Nitric oxide. Nitric oxide + H2O + Oxidized azurin <=> Nitrite + Reduced azurin + H+ (R00785, EC 1.7.2.1). Catalysed by nitrite reductase (NO-forming): OAN307_c07250.
Acetate <=> Acetyl-CoA. ATP + Acetate + CoA <=> AMP + Diphosphate + Acetyl-CoA (R00235, EC 6.2.1.1). Catalysed by acetyl-CoA synthetase: acsA (OAN307_c12770).
5,10-Methylenetetrahydrofolate <=> 5-Methyltetrahydrofolate. 5-Methyltetrahydrofolate + NAD+ <=> 5,10-Methylenetetrahydrofolate + NADH + H+ (R07168, EC 1.5.1.54). Catalysed by methylenetetrahydrofolate reductase (NADH): OAN307_c23830, metF (OAN307_c34420).
Thiamin monophosphate <=> Thiamine. Thiamin monophosphate + H2O <=> Thiamine + Orthophosphate (R02135, EC 3.1.3.100). Catalysed by ribosome biogenesis GTPase / thiamine phosphate phosphatase: OAN307_c05840.
Thiamine <=> Thiamin diphosphate. ATP + Thiamine <=> AMP + Thiamin diphosphate (R00619, EC 2.7.6.2). Catalysed by thiamine pyrophosphokinase: OAN307_c16200.
L-Tryptophan <=> Tryptamine. L-Tryptophan <=> Tryptamine + CO2 (R00685, EC 4.1.1.105, 4.1.1.28). Catalysed by aromatic-L-amino-acid/L-tryptophan decarboxylase: OAN307_c37540.
UDP-N-acetyl-alpha-D-glucosamine <=> UDP-2-acetamido-2,6-dideoxy-beta-L-arabino-hexos-4-ulose. UDP-N-acetyl-alpha-D-glucosamine <=> UDP-2-acetamido-2,6-dideoxy-beta-L-arabino-hexos-4-ulose + H2O (R09697, EC 4.2.1.115). Catalysed by UDP-N-acetylglucosamine 4,6-dehydratase: OAN307_c09380.
2-trans,6-trans-Farnesal <=> Farnesoic acid. 2-trans,6-trans-Farnesal + NAD+ + H2O <=> Farnesoic acid + NADH + H+ (R08146, EC 1.2.1.3). Catalysed by aldehyde dehydrogenase (NAD+): OAN307_c06940, OAN307_c09540, OAN307_c20630, puuC (OAN307_c38320).
(S)-Malate <=> Glyoxylate. (S)-Malate + CoA <=> Acetyl-CoA + H2O + Glyoxylate (R00472, EC 2.3.3.9). Catalysed by malate synthase: glcB (OAN307_c12290).
Maleic acid <=> Fumarate (R01087, EC 5.2.1.1). Catalysed by maleate isomerase: OAN307_c42120.
Starch <=> Maltodextrin. Starch + n H2O <=> (n+1) Maltodextrin (R11261, EC 3.2.1.68). Catalysed by isoamylase: glgX (OAN307_c09570).
L-Threonine <=> 2-Oxobutanoate. L-Threonine <=> 2-Oxobutanoate + Ammonia (R00996, EC 4.3.1.19). Catalysed by threonine dehydratase: OAN307_c04270, OAN307_c39820, OAN307_c43990.
(Gal)1 (GlcNAc)2 (S)1 <=> (Gal)1 (GlcNAc)1 (S)1. G13074 + H2O <=> G01391 + N-Acetyl-D-glucosamine (R07809, EC 3.2.1.52). Catalysed by hexosaminidase: OAN307_c43340.
(Gal)1 (GlcNAc)2 (S)2 <=> (Gal)1 (GlcNAc)1 (S)1. G13073 + H2O <=> G01391 + N-Acetyl-D-glucosamine 6-sulfate (R07810, EC 3.2.1.52). Catalysed by hexosaminidase: OAN307_c43340.
L-Tyrosine <=> Tyramine. L-Tyrosine <=> Tyramine + CO2 (R00736, EC 4.1.1.28). Catalysed by aromatic-L-amino-acid/L-tryptophan decarboxylase: OAN307_c37540.
Ammonia <=> L-Glutamine. ATP + L-Glutamate + Ammonia <=> ADP + Orthophosphate + L-Glutamine (R00253, EC 6.3.1.2). Catalysed by glutamine synthetase: OAN307_c16020, OAN307_c16040, glnA (OAN307_c20510), OAN307_c24800.
Pseudaminic acid <=> CMP-pseudaminic acid. Pseudaminic acid + CTP <=> CMP-pseudaminic acid + Diphosphate (R09843, EC 2.7.7.81). Catalysed by pseudaminic acid cytidylyltransferase: OAN307_c09300.
(2R)-3-Sulfolactate <=> 3-Sulfopyruvate. (2R)-3-Sulfolactate + NAD+ <=> 3-Sulfopyruvate + NADH + H+ (R07136, EC 1.1.1.37). Catalysed by malate dehydrogenase: mdh.
3-Sulfopyruvate <=> Sulfoacetaldehyde. 3-Sulfopyruvate <=> Sulfoacetaldehyde + CO2 (R05774, EC 4.1.1.79). Catalysed by sulfopyruvate decarboxylase subunit alpha: OAN307_c48460; sulfopyruvate decarboxylase subunit beta: OAN307_c48450.
L-Arginine <=> L-Ornithine + Urea. L-Arginine + H2O <=> L-Ornithine + Urea (R00551, EC 3.5.3.1). Catalysed by arginase: arcA (OAN307_c23970).
L-Tyrosine <=> 3-(4-Hydroxyphenyl)pyruvate. L-Tyrosine + 2-Oxoglutarate <=> 3-(4-Hydroxyphenyl)pyruvate + L-Glutamate (R00734, EC 2.6.1.1, 2.6.1.9). Catalysed by aspartate aminotransferase: aatA; aspartate aminotransferase: tyrB; histidinol-phosphate aminotransferase: OAN307_c34540, hisC.
3-Oxopropanoate <=> Acetyl-CoA. 3-Oxopropanoate + CoA + NAD+ <=> Acetyl-CoA + CO2 + NADH + H+ (R00705, EC 1.2.1.18, 1.2.1.27). Catalysed by malonate-semialdehyde dehydrogenase (acetylating) / methylmalonate-semialdehyde dehydrogenase: mmsA (OAN307_c28490).
3-Oxopropanoate <=> Acetyl-CoA. 3-Oxopropanoate + CoA + NADP+ <=> Acetyl-CoA + CO2 + NADPH + H+ (R00706, EC 1.2.1.18). Catalysed by malonate-semialdehyde dehydrogenase (acetylating) / methylmalonate-semialdehyde dehydrogenase: mmsA.
O-Phospho-L-homoserine <=> L-Threonine. O-Phospho-L-homoserine + H2O <=> L-Threonine + Orthophosphate (R01466, EC 4.2.3.1). Catalysed by threonine synthase: thrC (OAN307_c38520).
Trimethylamine <=> 2-(Methylthio)ethanesulfonate. Trimethylamine + Coenzyme M <=> 2-(Methylthio)ethanesulfonate + Dimethylamine (R09124, EC 2.1.1.250). Catalysed by trimethylamine---corrinoid protein Co-methyltransferase: mttB1 (OAN307_c14400), mttB3 (OAN307_c22520), mttB2 (OAN307_c25200).
D-Galacturonate <=> D-Tagaturonate (R01983, EC 5.3.1.12). Catalysed by glucuronate isomerase: OAN307_c00330.
Acetoacetate <=> (R)-3-Hydroxybutanoate. (R)-3-Hydroxybutanoate + NAD+ <=> Acetoacetate + NADH + H+ (R01361, EC 1.1.1.30). Catalysed by 3-hydroxybutyrate dehydrogenase: bdhA (OAN307_c24190).
(Z)-3-Ureidoacrylate peracid <=> (Z)-3-Peroxyaminoacrylate. (Z)-3-Ureidoacrylate peracid + H2O <=> (Z)-3-Peroxyaminoacrylate + Carbamate (R09947, EC 3.5.1.110). Catalysed by ureidoacrylate peracid hydrolase: OAN307_c36130.
3-Aminopropanal <=> beta-Alanine. 3-Aminopropanal + NAD+ + H2O <=> beta-Alanine + NADH + H+ (R00904, EC 1.2.1.3). Catalysed by aldehyde dehydrogenase (NAD+): OAN307_c06940, OAN307_c09540, OAN307_c20630, puuC.
1D-myo-Inositol 3-phosphate <=> myo-Inositol. 1D-myo-Inositol 3-phosphate + H2O <=> myo-Inositol + Orthophosphate (R01187, EC 3.1.3.25). Catalysed by myo-inositol-1(or 4)-monophosphatase: OAN307_c07670, suhB (OAN307_c34390), OAN307_c47210.
Glycerone <=> Glycerone phosphate. ATP + Glycerone <=> ADP + Glycerone phosphate (R01011, EC 2.7.1.29). Catalysed by glycerone kinase: dhaK (OAN307_c43560).
Agmatine <=> Putrescine. Agmatine + H2O <=> Putrescine + Urea (R01157, EC 3.5.3.11). Catalysed by agmatinase: speB1 (OAN307_c27280).
N4-Acetylaminobutanal <=> 4-Acetamidobutanoate. N4-Acetylaminobutanal + NAD+ + H2O <=> 4-Acetamidobutanoate + NADH + H+ (R05050, EC 1.2.1.3). Catalysed by aldehyde dehydrogenase (NAD+): OAN307_c06940, OAN307_c09540, OAN307_c20630, puuC.
5-Hydroxy-L-tryptophan <=> Serotonin. 5-Hydroxy-L-tryptophan <=> Serotonin + CO2 (R02701, EC 4.1.1.28). Catalysed by aromatic-L-amino-acid/L-tryptophan decarboxylase: OAN307_c37540.
3,4-Dihydroxy-L-phenylalanine <=> Dopamine. 3,4-Dihydroxy-L-phenylalanine <=> Dopamine + CO2 (R02080, EC 4.1.1.28). Catalysed by aromatic-L-amino-acid/L-tryptophan decarboxylase: OAN307_c37540.
6-Phospho-D-gluconate <=> 2-Dehydro-3-deoxy-6-phospho-D-gluconate. 6-Phospho-D-gluconate <=> 2-Dehydro-3-deoxy-6-phospho-D-gluconate + H2O (R02036, EC 4.2.1.12). Catalysed by phosphogluconate dehydratase: edd (OAN307_c27630).
Sulfate <=> Adenylyl sulfate. ATP + Sulfate <=> Diphosphate + Adenylyl sulfate (R00529, EC 2.7.7.4). Catalysed by sulfate adenylyltransferase: OAN307_c08620.
3'-Phosphoadenylyl sulfate <=> Sulfite. Thioredoxin + 3'-Phosphoadenylyl sulfate <=> Thioredoxin disulfide + Sulfite + Adenosine 3',5'-bisphosphate (R02021, EC 1.8.4.8). Catalysed by phosphoadenosine phosphosulfate reductase: cysH (OAN307_c32700).
Sulfite <=> Hydrogen sulfide. Hydrogen sulfide + 3 NADP+ + 3 H2O <=> Sulfite + 3 NADPH + 3 H+ (R00858, EC 1.8.1.2). Catalysed by sulfite reductase (NADPH) hemoprotein beta-component: OAN307_c32690.
D-Galactose <=> alpha-D-Galactose (R10619, EC 5.1.3.3). Catalysed by aldose 1-epimerase: galM (OAN307_c06060).
2-Oxo-2,3-dihydrofuran-5-acetate <=> 3-Oxoadipate. 2-Oxo-2,3-dihydrofuran-5-acetate + H2O <=> 3-Oxoadipate (R02991, EC 3.1.1.24). Catalysed by 3-oxoadipate enol-lactonase: OAN307_c39840.
sn-Glycerol 3-phosphate <=> 1-Acyl-sn-glycerol 3-phosphate. sn-Glycerol 3-phosphate + Acyl-CoA <=> 1-Acyl-sn-glycerol 3-phosphate + CoA (R00851, EC 2.3.1.15). Catalysed by glycerol-3-phosphate O-acyltransferase: OAN307_c41370.
1-Acyl-sn-glycerol 3-phosphate <=> Phosphatidate. Phosphatidate + CoA <=> 1-Acyl-sn-glycerol 3-phosphate + Acyl-CoA (R02241, EC 2.3.1.51). Catalysed by 1-acyl-sn-glycerol-3-phosphate acyltransferase: OAN307_c02170.
2,5-Dioxopentanoate <=> 2-Oxoglutarate. 2,5-Dioxopentanoate + NADP+ + H2O <=> 2-Oxoglutarate + NADPH + H+ (R00264, EC 1.2.1.3). Catalysed by aldehyde dehydrogenase (NAD+): OAN307_c06940, OAN307_c09540, OAN307_c20630, puuC.
(S)-1-Pyrroline-5-carboxylate <=> L-Proline. L-Proline + NAD+ <=> (S)-1-Pyrroline-5-carboxylate + NADH + H+ (R01248, EC 1.5.1.2). Catalysed by pyrroline-5-carboxylate reductase: proC1, proC2.
Ectoine <=> N(alpha)-Acetyl-L-2,4-diaminobutyrate. Ectoine + H2O <=> N(alpha)-Acetyl-L-2,4-diaminobutyrate (R09800, EC 3.5.4.44). Catalysed by ectoine hydrolase: eutD (OAN307_c10570).
delta-Carotene <=> alpha-Carotene (R06962, EC 5.5.1.19). Catalysed by lycopene beta-cyclase: OAN307_c45380.
Prephenate <=> 3-(4-Hydroxyphenyl)pyruvate. Prephenate + NAD+ <=> 3-(4-Hydroxyphenyl)pyruvate + CO2 + NADH + H+ (R01728, EC 1.3.1.12). Catalysed by cyclohexadieny/prephenate dehydrogenase: tyrC (OAN307_c40620).
L-Arogenate <=> L-Tyrosine. L-Arogenate + NAD+ <=> L-Tyrosine + CO2 + NADH + H+ (R00732, EC 1.3.1.43). Catalysed by cyclohexadieny/prephenate dehydrogenase: tyrC.
Phosphatidate <=> CDP-diacylglycerol. CTP + Phosphatidate <=> Diphosphate + CDP-diacylglycerol (R01799, EC 2.7.7.41). Catalysed by phosphatidate cytidylyltransferase: OAN307_c23710, cdsA (OAN307_c39900).
L-Arogenate <=> L-Phenylalanine. L-Arogenate <=> L-Phenylalanine + H2O + CO2 (R00691, EC 4.2.1.51, 4.2.1.91). Catalysed by cyclohexadienyl dehydratase: OAN307_c25980; prephenate dehydratase: OAN307_c05870.
6-Dehydro-D-glucose <=> D-Glucose. D-Glucose + NADP+ <=> 6-Dehydro-D-glucose + NADPH + H+ (R12997, EC 1.1.1.432). Catalysed by 6-dehydroglucose reductase: OAN307_c16900.
N-Acetyl-D-glucosamine <=> N-Acetyl-D-glucosamine 6-phosphate. ATP + N-Acetyl-D-glucosamine <=> ADP + N-Acetyl-D-glucosamine 6-phosphate (R01201, EC 2.7.1.59). Catalysed by N-acetylglucosamine kinase: OAN307_c43250.
D-Arginine <=> 5-Guanidino-2-oxopentanoate. D-Arginine + Acceptor + H2O <=> 5-Guanidino-2-oxopentanoate + Ammonia + Reduced acceptor (R11018, EC 1.4.99.6). Catalysed by D-arginine dehydrogenase: OAN307_c42860.
Hexadecanoic acid <=> Palmitoyl-CoA. ATP + Hexadecanoic acid + CoA <=> AMP + Palmitoyl-CoA + Diphosphate (R01280, EC 6.2.1.3). Catalysed by long-chain-fatty-acid---CoA ligase: OAN307_c07950, OAN307_c34020, fadD (OAN307_c36310).
Ubiquinone + NADH + H+ => Ubiquinol + NAD+. Ubiquinone + NADH + H+ + 4 H+ <=> Ubiquinol + NAD+ + 4 H+ (R11945, EC 7.1.1.2). Catalysed by NADH-quinone oxidoreductase subunit A: nuoA (OAN307_c20950); NADH-quinone oxidoreductase subunit B: nuoB (OAN307_c20960); NADH-quinone oxidoreductase subunit C: nuoC (OAN307_c20970); NADH-quinone oxidoreductase subunit D: nuoD (OAN307_c20990); NADH-quinone oxidoreductase subunit E: nuoE (OAN307_c21020); NADH-quinone oxidoreductase subunit F: nuoF2 (OAN307_c21050); NADH-quinone oxidoreductase subunit G: nuoG (OAN307_c21080); NADH-quinone oxidoreductase subunit H: nuoH (OAN307_c21100); NADH-quinone oxidoreductase subunit I: nuoI (OAN307_c21110); NADH-quinone oxidoreductase subunit J: nuoJ (OAN307_c21130); NADH-quinone oxidoreductase subunit K: nuoK (OAN307_c21140); NADH-quinone oxidoreductase subunit L: nuoL (OAN307_c21150); NADH-quinone oxidoreductase subunit M: nuoM (OAN307_c21160); NADH-quinone oxidoreductase subunit N: nuoN (OAN307_c21170).
D-Ribose 5-phosphate <=> 5-Phospho-alpha-D-ribose 1-diphosphate. ATP + D-Ribose 5-phosphate <=> AMP + 5-Phospho-alpha-D-ribose 1-diphosphate (R01049, EC 2.7.6.1). Catalysed by ribose-phosphate pyrophosphokinase: prs (OAN307_c08420).
2-Oxoadipate <=> Glutaryl-CoA. 2-Oxoadipate + CoA + NAD+ <=> Glutaryl-CoA + CO2 + NADH + H+ (R01933, EC 1.2.1.-). Catalysed by dihydrolipoyl dehydrogenase: lpd1, lpd2; 2-oxoglutarate dehydrogenase E2 component (dihydrolipoamide succinyltransferase): sucB.
Malonyl-[acyl-carrier protein] + Hexadecanoyl-[acp] <=> 3-Oxostearoyl-[acp]. Hexadecanoyl-[acp] + Malonyl-[acyl-carrier protein] <=> 3-Oxostearoyl-[acp] + Acyl-carrier protein + CO2 (R07762, EC 2.3.1.179, 2.3.1.41). Catalysed by 3-oxoacyl-[acyl-carrier-protein] synthase I: fabB; 3-oxoacyl-[acyl-carrier-protein] synthase II: fabF2.
3-Oxostearoyl-[acp] <=> (3R)-3-Hydroxyoctadecanoyl-[acyl-carrier protein]. 3-Oxostearoyl-[acp] + NADPH + H+ <=> (3R)-3-Hydroxyoctadecanoyl-[acyl-carrier protein] + NADP+ (R07763, EC 1.1.1.100). Catalysed by 3-oxoacyl-[acyl-carrier protein] reductase: OAN307_63p00400, OAN307_c06840, fabG2, OAN307_c21260, fabG3, fabG1.
(3R)-3-Hydroxyoctadecanoyl-[acyl-carrier protein] <=> (2E)-Octadecenoyl-[acp]. (3R)-3-Hydroxyoctadecanoyl-[acyl-carrier protein] <=> (2E)-Octadecenoyl-[acp] + H2O (R07764, EC 2.3.1.-, 4.2.1.-). Catalysed by 3-hydroxyacyl-[acyl-carrier-protein] dehydratase: fabZ.
(2E)-Octadecenoyl-[acp] <=> Octadecanoyl-[acyl-carrier protein]. (2E)-Octadecenoyl-[acp] + NADH + H+ <=> Octadecanoyl-[acyl-carrier protein] + NAD+ (R07765, EC 1.3.1.9). Catalysed by enoyl-[acyl-carrier protein] reductase I: fabI2, fabI1.
Retinol <=> Retinal. Retinol + NAD+ <=> Retinal + NADH + H+ (R02124, EC 1.1.1.1). Catalysed by S-(hydroxymethyl)glutathione dehydrogenase / alcohol dehydrogenase: adhI (OAN307_c20620), OAN307_c39860.
CoA <=> Acyl-carrier protein. CoA + Apo-[acyl-carrier protein] <=> Adenosine 3',5'-bisphosphate + Acyl-carrier protein (R01625, EC 2.7.8.7). Catalysed by holo-[acyl-carrier protein] synthase: acpS (OAN307_c03000).
Pantetheine 4'-phosphate <=> Dephospho-CoA. Dephospho-CoA + H2O <=> Pantetheine 4'-phosphate + AMP (R03036, EC 3.6.1.9). Catalysed by nucleoside triphosphate diphosphatase: mazG (OAN307_c27300).
Acetyl-CoA <=> Malonyl-CoA. Malonyl-CoA <=> Acetyl-CoA + CO2 (R00233, EC 4.1.1.9). Catalysed by malonyl-CoA decarboxylase: OAN307_c32100.
Acetoacetyl-CoA <=> Acetoacetate. Succinyl-CoA + Acetoacetate <=> Succinate + Acetoacetyl-CoA (R00410, EC 2.8.3.5). Catalysed by 3-oxoacid CoA-transferase subunit A: OAN307_c38620; 3-oxoacid CoA-transferase subunit B: atoA (OAN307_c38630).
